One subsystem of model_modified (SysBioChalmers/EnzymeConstrained_humanModels), a genome-scale metabolic model of Homo sapiens: 6 reactions.

1. HMR_0612
   CDP-diacylglycerol-LD-PI pool [lysosome] => CDP-diacylglycerol-LD-PI pool [endoplasmic reticulum]

2. HMR 3597
   cholesterol-ester pool [lysosome] => cholesterol-ester pool [endoplasmic reticulum]

3. HMR_5251
   PC-LD pool [lysosome] => PC-LD pool [endoplasmic reticulum]

4. HMR_5252
   PE-LD pool [lysosome] => PE-LD pool [endoplasmic reticulum]

5. HMR 7198
   L-serine [lysosome] <=> L-serine [endoplasmic reticulum]

6. HMR_7284
   L-asparagine [lysosome] <=> L-asparagine [endoplasmic reticulum]

Subsystem: Transport, lysosome to ER